A KEGG organism pathway
Organism: Listeria ivanovii WSLC3009 (Prokaryotes > Bacteria > Bacilli > Listeria)
Derived from the reference map by orthology, which does not show that the pathway is active here.
Only part of this genome's gene assignments is listed here.

## Reactions
  1-Acyl-sn-glycerol 3-phosphate => Phosphatidate. Phosphatidate + CoA <=> 1-Acyl-sn-glycerol 3-phosphate + Acyl-CoA (R02241, EC 2.3.1.51). Catalysed by 1-acyl-sn-glycerol-3-phosphate acyltransferase: AX25_08590.
  Glycerol => sn-Glycerol 3-phosphate. ATP + Glycerol <=> ADP + sn-Glycerol 3-phosphate (R00847, EC 2.7.1.30). Catalysed by glycerol kinase: glpK (AX25_05300), glpK (AX25_07975).
  Acyl phosphate + sn-Glycerol 3-phosphate => 1-Acyl-sn-glycerol 3-phosphate. Acyl phosphate + sn-Glycerol 3-phosphate <=> 1-Acyl-sn-glycerol 3-phosphate + Orthophosphate (R12241, EC 2.3.1.275). Catalysed by acyl phosphate:glycerol-3-phosphate acyltransferase: AX25_06665.
  1,2-Diacyl-sn-glycerol => Phosphatidate. ATP + 1,2-Diacyl-sn-glycerol <=> ADP + Phosphatidate (R02240, EC 2.7.1.107). Catalysed by diacylglycerol kinase (ATP): AX25_09305.
  Diglucosyldiacylglycerol => Glycerophosphoglycoglycerolipid. Phosphatidylglycerol + Diglucosyldiacylglycerol <=> 1,2-Diacyl-sn-glycerol + Glycerophosphoglycoglycerolipid (R05081, EC 2.7.8.20). Catalysed by lipoteichoic acid synthase: AX25_04740.
  1,2-Diacyl-sn-glycerol => 1,2-Diacyl-3-alpha-D-glucosyl-sn-glycerol. UDP-glucose + 1,2-Diacyl-sn-glycerol <=> UDP + 1,2-Diacyl-3-alpha-D-glucosyl-sn-glycerol (R10850, EC 2.4.1.337). Catalysed by 1,2-diacylglycerol 3-alpha-glucosyltransferase: AX25_13205.
  alpha-Kojibiosyldiacylglycerol => Glycerophosphoglycoglycerolipid. Phosphatidylglycerol + alpha-Kojibiosyldiacylglycerol <=> 1,2-Diacyl-sn-glycerol + Glycerophosphoglycoglycerolipid (R10849, EC 2.7.8.20). Catalysed by lipoteichoic acid synthase: AX25_04740.
  Glycerone => Glycerone phosphate. Phosphoenolpyruvate + Glycerone <=> Pyruvate + Glycerone phosphate (R01012, EC 2.7.1.121). Catalysed by phosphoenolpyruvate---glycerone phosphotransferase subunit DhaK: AX25_14025; phosphoenolpyruvate---glycerone phosphotransferase subunit DhaL: AX25_14030; phosphoenolpyruvate---glycerone phosphotransferase subunit DhaM: AX25_14035.
  D-Glycerate => 2-Phospho-D-glycerate. D-Glycerate + ATP <=> 2-Phospho-D-glycerate + ADP (R08572, EC 2.7.1.165). Catalysed by glycerate 2-kinase: AX25_00170.
  Acyl-[acyl-carrier protein] => Acyl phosphate. Acyl-[acyl-carrier protein] + Orthophosphate <=> Acyl phosphate + Acyl-carrier protein (R12240, EC 2.3.1.274). Catalysed by phosphate acyltransferase: AX25_09600.

Name of this pathway: Glycerolipid metabolism - Listeria ivanovii WSLC3009
KEGG pathway liw00561
Class: Metabolism > Lipid metabolism
